Lachnobacterium_bovis_NK4B19_[LacbovNK4B19_FD]-draft (thh32/MiMiC2): photorespiration
Organism: Lachnobacterium bovis NK4B19
4 reactions and 2 genes.

1. Glycolate:oxygen 2-oxidoreductase (rxn00333_c0), EC 1.1.3.15, 1.1.3.1
   O2 + Glycolate → Glyoxalate + H2O2  (cytosol)
   Genes: scaffold00006_45135_43759

2. (S)-2-Hydroxy-acid:oxygen 2-oxidoreductase (rxn05979_c0), EC 1.1.3.15, 1.1.3.1
   O2 + (S)-2-Hydroxyacid → H2O2 + 2-Oxo acid  (cytosol)
   Genes: scaffold00006_45135_43759

3. 5,10-Methylenetetrahydrofolate:glycine hydroxymethyltransferase (rxn00692_c0), EC 2.1.2.1
   H2O + Glycine + 5-10-Methylenetetrahydrofolate ⇌ L-Serine + Tetrahydrofolate  (cytosol)
   Genes: scaffold00022_1886_774

4. 5,10-methylenetetrahydromethanopterin:glycine hydroxymethyltransferase (rxn15964_c0), EC 2.1.2.1
   L-Serine + H4MPT → H2O + Glycine + 5,10-Methylenetetrahydromethanopterin  (cytosol)
   Genes: scaffold00022_1886_774

Genes: scaffold00006_45135_43759, scaffold00022_1886_774